One subsystem of AGORA 1.03 Alistipes onderdonkii DSM 19147, a genome-scale metabolic model of Alistipes onderdonkii DSM 19147: 105 reactions and 20 genes.

- S-Adenosyl-L-homocysteine + H2O -> Adenine + S-Ribosyl-L-homocysteine in the cytosol. S-adenosylhomocysteine nucleosidase (EC 3.2.2.9), no gene assigned.
- 14-methyl-hexa-decanoyl-ACP + CoA <-> acyl carrier protein + fa12coa,Anteiso-C17:0 CoA Anteisoheptadecanoyl-CoA in the cytosol. 14-methyl-hexa-decanoyl-ACP[acyl-carrier-protein] transferase, encoded by g.29550.CDS.2120.
- 2-methylbutanoyl-CoA(4-) + acyl carrier protein <-> 2-methylbutanoyl-ACP,2-methylbutyryl-ACP + CoA in the cytosol. 2-methylbutanoyl-CoA[acyl-carrier-protein] transferase, encoded by g.29550.CDS.2120.
- 12-methyl-tetra-decanoyl-ACP + CoA <-> acyl carrier protein + fa4coa,Anteiso-C15:0 CoA Anteisopentadecanoyl-CoA in the cytosol. 12-methyl-tetra-decanoyl-ACP[acyl-carrier-protein] transferase, encoded by g.29550.CDS.2120.
- acyl carrier protein + isobutyryl-CoA(4-) <-> 2-methylpropionyl-ACP,isobutyryl-ACP + CoA in the cytosol. 2-methylpropionyl-CoA[acyl-carrier-protein] transferase, encoded by g.29550.CDS.2120.
- 14-methyl-pentadecanoyl-ACP + CoA <-> acyl carrier protein + fa6coa,Iso-C16:0 CoA Isohexadecanoyl-CoA in the cytosol. 14-methyl-pentadecanoyl-ACP[acyl-carrier-protein] transferase, encoded by g.29550.CDS.2120.
- 15-methyl-hexa-decanoyl-ACP + CoA <-> acyl carrier protein + fa11coa, Iso-C17:0 CoA Isoheptadecanoyl-CoA in the cytosol. 15-methyl-hexa-decanoyl-ACP[acyl-carrier-protein] transferase, encoded by g.29550.CDS.2120.
- 13-methyl-tetra-decanoyl-ACP + CoA <-> acyl carrier protein + fa3coa,Iso-C15:0 CoA Isopentadecanoyl-CoA in the cytosol. 13-methyl-tetra-decanoyl-ACP[acyl-carrier-protein] transferase, encoded by g.29550.CDS.2120.
- 12-methyl-tridecanoyl-ACP + CoA <-> acyl carrier protein + fa1coa,Iso-C14:0 CoA Isotetradecanoyl-CoA in the cytosol. 12-methyl-tridecanoyl-ACP[acyl-carrier-protein] transferase, encoded by g.29550.CDS.2120.
- acyl carrier protein + Isovaleryl-CoA <-> 3-methylbutanoyl-ACP,isovaleryl-ACP + CoA in the cytosol. 3-methylbutanoyl-CoA[acyl-carrier-protein] transferase, encoded by g.29550.CDS.2120.
- CoA + Palmitoyl-ACP (n-C16:0ACP) <-> acyl carrier protein + Palmitoyl-CoA (n-C16:0CoA) in the cytosol. hexadecanoyl-ACP[acyl-carrier-protein] transferase, encoded by g.29550.CDS.2120.
- CoA + Octadecanoyl-ACP (n-C18:0ACP) <-> acyl carrier protein + Stearoyl-CoA (n-C18:0CoA) in the cytosol. stearyl-ACP[acyl-carrier-protein] transferase, encoded by g.29550.CDS.2120.
- CoA + Myristoyl-ACP (n-C14:0ACP) <-> acyl carrier protein + Tetradecanoyl-CoA (n-C14:0CoA) in the cytosol. tetradecanoyl-ACP[acyl-carrier-protein] transferase, encoded by g.29550.CDS.2120.
- 1-tetradecanoyl-sn-glycerol 3-phosphate + Tetradecanoyl-CoA (n-C14:0CoA) -> CoA + 1,2-ditetradecanoyl-sn-glycerol 3-phosphate in the cytosol. myristoyl-1-acylglycerol-3-phosphate O-acyltransferase, encoded by g.29550.CDS.413.
- CTP + H+ + 1,2-ditetradecanoyl-sn-glycerol 3-phosphate -> CDP-1,2-ditetradecanoylglycerol + Diphosphate in the cytosol. CDP-diacylglycerol synthetase (n-C14:0) (EC 2.7.7.41), encoded by g.29550.CDS.2616.
- CDP-1,2-ditetradecanoylglycerol + L-serine -> CMP + H+ + phosphatidylserine (ditetradecanoyl, n-C14:0) in the cytosol. Phosphatidylserine syntase (n-C14:0), encoded by g.29550.CDS.2311.
- H+ + phosphatidylserine (ditetradecanoyl, n-C14:0) -> CO2 + phosphatidylethanolamine (ditetradecanoyl, n-C14:0) in the cytosol. Phosphatidylserine decarboxylase (n-C14:0), encoded by g.29550.CDS.2236.
- 1-octadecanoyl-sn-glycerol 3-phosphate + Stearoyl-CoA (n-C18:0CoA) -> CoA + 1,2-dioctadecanoyl-sn-glycerol 3-phosphate in the cytosol. stearoyl-1-acylglycerol-3-phosphate O-acyltransferase, encoded by g.29550.CDS.413.
- CTP + H+ + 1,2-dioctadecanoyl-sn-glycerol 3-phosphate -> CDP-1,2-dioctadecanoylglycerol + Diphosphate in the cytosol. CDP-diacylglycerol synthetase (n-C18:0) (EC 2.7.7.41), encoded by g.29550.CDS.2616.
- CDP-1,2-dioctadecanoylglycerol + Glycerol 3-phosphate -> CMP + H+ + Phosphatidylglycerophosphate (dioctadecanoyl, n-C18:0) in the cytosol. Phosphatidylglycerol synthase (n-C18:0) (EC 2.7.8.5), encoded by unknown gene.
- H2O + Phosphatidylglycerophosphate (dioctadecanoyl, n-C18:0) -> Phosphatidylglycerol (dioctadecanoyl, n-C18:0) + phosphate in the cytosol. phosphatidylglycerol phosphate phosphatase (n-C18:0) (EC 3.1.3.27), encoded by unknown gene.
- 2 Phosphatidylglycerol (dioctadecanoyl, n-C18:0) <-> cardiolipin (tetraoctadecanoyl, n-C18:0) + Glycerol in the cytosol. stearoyl-cardiolipin synthase, encoded by g.29550.CDS.1461 or g.29550.CDS.2122.
- 2 Phosphatidylglycerol (ditetradecanoyl, n-C14:0) <-> cardiolipin (tetratetradecanoyl, n-C14:0) + Glycerol in the cytosol. myristoyl-cardiolipin synthase, encoded by g.29550.CDS.2122 or g.29550.CDS.1461.
- 2 Phosphatidylglycerol (dihexadecanoyl, n-C16:0) <-> cardiolipin (tetrahexadecanoyl, n-C16:0) + Glycerol in the cytosol. palmitoyl-cardiolipin synthase, encoded by g.29550.CDS.2122 or g.29550.CDS.1461.
- 2 Phosphatidylglycerol (12-methyl-tetradecanoyl, anteiso-C15) <-> cardiolipin (12-methyl-tetradecanoyl, anteiso-C15) + Glycerol in the cytosol. anteisopentadecanoyl-cardiolipin synthase, encoded by g.29550.CDS.1461 or g.29550.CDS.2122.
- 2 Phosphatidylglycerol (14-methyl-hexadecanoyl, anteiso-C17) <-> cardiolipin (14-methyl-hexadecanoyl, anteiso-C17) + Glycerol in the cytosol. anteisoheptadecanoyl-cardiolipin synthase, encoded by g.29550.CDS.1461 or g.29550.CDS.2122.
- 2 Phosphatidylglycerol (12-methyltridecanoyl, iso-C14) <-> cardiolipin (12-methyl-tridecanoyl, iso-C14) + Glycerol in the cytosol. isotetradecanoyl-cardiolipin synthase, encoded by g.29550.CDS.1461 or g.29550.CDS.2122.
- 2 Phosphatidylglycerol (13-methyltetradecanoyl, iso-C15) <-> cardiolipin (13-methyl-tetradecanoyl, iso-C15) + Glycerol in the cytosol. isopentadecanoyl-cardiolipin synthase, encoded by g.29550.CDS.1461 or g.29550.CDS.2122.
- 2 Phosphatidylglycerol (14-methylpentadecanoyl, iso-C16) <-> cardiolipin (14-methyl-pentadecanoyl, iso-C16) + Glycerol in the cytosol. isohexadecanoyl-cardiolipin synthase, encoded by g.29550.CDS.2122 or g.29550.CDS.1461.
- 2 Phosphatidylglycerol (15-methyl-hexadecanoyl, iso-C17) <-> cardiolipin (15-methyl-hexadecanoyl, iso-C17) + Glycerol in the cytosol. isoheptadecanoyl-cardiolipin synthase, encoded by g.29550.CDS.1461 or g.29550.CDS.2122.
- ATP + Glycerol -> ADP + Glycerol 3-phosphate + H+ in the cytosol. Glycerol Kinase (EC 2.7.1.30), encoded by g.29550.CDS.1039.
- Dodecanoyl-ACP (n-C12:0ACP) + Glycerol 3-phosphate -> 1-acyl-sn-glycerol 3-phosphate(2-) + acyl carrier protein in the cytosol. glycerol-3-phosphate acyltransferase (C12:0) (EC 2.3.1.15), encoded by g.29550.CDS.2975 and g.29550.CDS.2034.
- 1-acyl-sn-glycerol 3-phosphate(2-) + Dodecanoyl-ACP (n-C12:0ACP) -> acyl carrier protein + 1,2-didodecanoyl-sn-glycerol 3-phosphate in the cytosol. 1-tetradecanoyl-sn-glycerol 3-phosphate O-acyltransferase (n-C12:0) (EC 2.3.1.51), encoded by g.29550.CDS.413.
- CTP + H+ + 1,2-didodecanoyl-sn-glycerol 3-phosphate -> CDP-1,2-didodecanoylglycerol + Diphosphate in the cytosol. CDP-diacylglycerol synthetase (n-C12:0) (EC 2.7.7.41), encoded by g.29550.CDS.2616.
- CDP-1,2-didodecanoylglycerol + L-serine -> CMP + H+ + phosphatidylserine (didodecanoyl, n-C12:0) in the cytosol. Phosphatidylserine syntase (n-C12:0) (EC 2.7.8.8), encoded by g.29550.CDS.2311.
- H+ + phosphatidylserine (didodecanoyl, n-C12:0) -> CO2 + phosphatidylethanolamine (didodecanoyl, n-C12:0) in the cytosol. Phosphatidylserine decarboxylase (n-C12:0) (EC 4.1.1.65), encoded by g.29550.CDS.2236.
- Glycerol 3-phosphate + Myristoyl-ACP (n-C14:0ACP) -> 1-tetradecanoyl-sn-glycerol 3-phosphate + acyl carrier protein in the cytosol. glycerol-3-phosphate acyltransferase (C14:0) (EC 2.3.1.15), encoded by g.29550.CDS.2034 and g.29550.CDS.2975.
- 1-tetradecanoyl-sn-glycerol 3-phosphate + Myristoyl-ACP (n-C14:0ACP) -> acyl carrier protein + 1,2-ditetradecanoyl-sn-glycerol 3-phosphate in the cytosol. 1-tetradecanoyl-sn-glycerol 3-phosphate O-acyltransferase (n-C14:0) (EC 2.3.1.51), encoded by g.29550.CDS.413.
- Glycerol 3-phosphate + cis-tetradec-7-enoyl-[acyl-carrier protein] (n-C14:1) -> 1-tetradec-7-enoyl-sn-glycerol 3-phosphate + acyl carrier protein in the cytosol. glycerol-3-phosphate acyltransferase (C14:1) (EC 2.3.1.15), encoded by g.29550.CDS.2034 and g.29550.CDS.2975.
- 1-tetradec-7-enoyl-sn-glycerol 3-phosphate + cis-tetradec-7-enoyl-[acyl-carrier protein] (n-C14:1) -> acyl carrier protein + 1,2-ditetradec-7-enoyl-sn-glycerol 3-phosphate in the cytosol. 1-tetradec-7-enoyl-sn-glycerol 3-phosphate O-acyltransferase (n-C14:1) (EC 2.3.1.51), encoded by g.29550.CDS.413.
- CTP + H+ + 1,2-ditetradec-7-enoyl-sn-glycerol 3-phosphate -> CDP-1,2-ditetradec-7-enoylglycerol + Diphosphate in the cytosol. CDP-diacylglycerol synthetase (n-C14:1) (EC 2.7.7.41), encoded by g.29550.CDS.2616.
- CDP-1,2-ditetradec-7-enoylglycerol + L-serine -> CMP + H+ + phosphatidylserine (ditetradec-7-enoyl, n-C14:1) in the cytosol. Phosphatidylserine syntase (n-C14:1), encoded by g.29550.CDS.2311.
- H+ + phosphatidylserine (ditetradec-7-enoyl, n-C14:1) -> CO2 + phosphatidylethanolamine (ditetradec-7-enoyl, n-C14:1) in the cytosol. Phosphatidylserine decarboxylase (n-C14:1), encoded by g.29550.CDS.2236.
- Glycerol 3-phosphate + Palmitoyl-ACP (n-C16:0ACP) -> 1-hexadecanoyl-sn-glycerol 3-phosphate + acyl carrier protein in the cytosol. glycerol-3-phosphate acyltransferase (C16:0) (EC 2.3.1.15), encoded by g.29550.CDS.2034 and g.29550.CDS.2975.
- 1-hexadecanoyl-sn-glycerol 3-phosphate + Palmitoyl-CoA (n-C16:0CoA) -> CoA + 1,2-dihexadecanoyl-sn-glycerol 3-phosphate in the cytosol. palmitoyl-1-acylglycerol-3-phosphate O-acyltransferase, encoded by g.29550.CDS.413.
- CTP + H+ + 1,2-dihexadecanoyl-sn-glycerol 3-phosphate -> CDP-1,2-dihexadecanoylglycerol + Diphosphate in the cytosol. CDP-diacylglycerol synthetase (n-C16:0) (EC 2.7.7.41), encoded by g.29550.CDS.2616.
- CDP-1,2-dihexadecanoylglycerol + L-serine -> CMP + H+ + phosphatidylserine (dihexadecanoyl, n-C16:0) in the cytosol. Phosphatidylserine syntase (n-C16:0) (EC 2.7.8.8), encoded by g.29550.CDS.2311.
- H+ + phosphatidylserine (dihexadecanoyl, n-C16:0) -> CO2 + phosphatidylethanolamine (dihexadecanoyl, n-C16:0) in the cytosol. Phosphatidylserine decarboxylase (n-C16:0) (EC 4.1.1.65), encoded by g.29550.CDS.2236.
- 1-hexadecanoyl-sn-glycerol 3-phosphate + Palmitoyl-ACP (n-C16:0ACP) -> acyl carrier protein + 1,2-dihexadecanoyl-sn-glycerol 3-phosphate in the cytosol. 1-hexadecanoyl-sn-glycerol 3-phosphate O-acyltransferase (n-C16:0) (EC 2.3.1.51), encoded by g.29550.CDS.413.
- Glycerol 3-phosphate + cis-hexadec-9-enoyl-[acyl-carrier protein] (n-C16:1) -> 1-hexadec-9-enoyl-sn-glycerol 3-phosphate + acyl carrier protein in the cytosol. glycerol-3-phosphate acyltransferase (C16:1) (EC 2.3.1.15), encoded by g.29550.CDS.2034 and g.29550.CDS.2975.
- 1-hexadec-9-enoyl-sn-glycerol 3-phosphate + cis-hexadec-9-enoyl-[acyl-carrier protein] (n-C16:1) -> acyl carrier protein + 1,2-dihexadec-9-enoyl-sn-glycerol 3-phosphate in the cytosol. 1-hexadec-7-enoyl-sn-glycerol 3-phosphate O-acyltransferase (n-C16:1) (EC 2.3.1.51), encoded by g.29550.CDS.413.
- CTP + H+ + 1,2-dihexadec-9-enoyl-sn-glycerol 3-phosphate -> CDP-1,2-dihexadec-9-enoylglycerol + Diphosphate in the cytosol. CDP-diacylglycerol synthetase (n-C16:1) (EC 2.7.7.41), encoded by g.29550.CDS.2616.
- CDP-1,2-dihexadec-9-enoylglycerol + L-serine -> CMP + H+ + phosphatidylserine (dihexadec-9-enoyl, n-C16:1) in the cytosol. Phosphatidylserine syntase (n-C16:1) (EC 2.7.8.8), encoded by g.29550.CDS.2311.
- H+ + phosphatidylserine (dihexadec-9-enoyl, n-C16:1) -> CO2 + phosphatidylethanolamine (dihexadec-9enoyl, n-C16:1) in the cytosol. Phosphatidylserine decarboxylase (n-C16:1) (EC 4.1.1.65), encoded by g.29550.CDS.2236.
- Glycerol 3-phosphate + Octadecanoyl-ACP (n-C18:0ACP) -> 1-octadecanoyl-sn-glycerol 3-phosphate + acyl carrier protein in the cytosol. glycerol-3-phosphate acyltransferase (C18:0) (EC 2.3.1.15), encoded by g.29550.CDS.2034 and g.29550.CDS.2975.
- 1-octadecanoyl-sn-glycerol 3-phosphate + Octadecanoyl-ACP (n-C18:0ACP) -> acyl carrier protein + 1,2-dioctadecanoyl-sn-glycerol 3-phosphate in the cytosol. 1-octadecanoyl-sn-glycerol 3-phosphate O-acyltransferase (n-C18:0) (EC 2.3.1.51), encoded by g.29550.CDS.413.
- Glycerol 3-phosphate + cis-octadec-11-enoyl-[acyl-carrier protein] (n-C18:1) -> 1-octadec-11-enoyl-sn-glycerol 3-phosphate + acyl carrier protein in the cytosol. glycerol-3-phosphate acyltransferase (C18:1) (EC 2.3.1.15), encoded by g.29550.CDS.2034 and g.29550.CDS.2975.
- 1-octadec-11-enoyl-sn-glycerol 3-phosphate + cis-octadec-11-enoyl-[acyl-carrier protein] (n-C18:1) -> acyl carrier protein + 1,2-dioctadec-11-enoyl-sn-glycerol 3-phosphate in the cytosol. 1-octadec-7-enoyl-sn-glycerol 3-phosphate O-acyltransferase (n-C18:1) (EC 2.3.1.51), encoded by g.29550.CDS.413.
- CTP + H+ + 1,2-dioctadec-11-enoyl-sn-glycerol 3-phosphate -> CDP-1,2-dioctadec-11-enoylglycerol + Diphosphate in the cytosol. CDP-diacylglycerol synthetase (n-C18:1) (EC 2.7.7.41), encoded by g.29550.CDS.2616.
- CDP-1,2-dioctadec-11-enoylglycerol + L-serine -> CMP + H+ + phosphatidylserine (dioctadec-11-enoyl, n-C18:1) in the cytosol. Phosphatidylserine syntase (n-C18:1) (EC 2.7.8.8), encoded by g.29550.CDS.2311.
- H+ + phosphatidylserine (dioctadec-11-enoyl, n-C18:1) -> CO2 + phosphatidylethanolamine (dioctadec-11-enoyl, n-C18:1) in the cytosol. Phosphatidylserine decarboxylase (n-C18:1) (EC 4.1.1.65), encoded by g.29550.CDS.2236.
- fa4coa,Anteiso-C15:0 CoA Anteisopentadecanoyl-CoA + Glycerol 3-phosphate + H+ -> 1-anteisopentadecanoyl-sn-glycerol 3-phosphate (12-methyl-tetradecanoyl, anteiso-C15) + CoA in the cytosol. anteisopentadecanoyl-glycerol-3-phosphate O-acyltransferase, encoded by g.29550.CDS.2975 and g.29550.CDS.2034.
- 1-anteisopentadecanoyl-sn-glycerol 3-phosphate (12-methyl-tetradecanoyl, anteiso-C15) + fa4coa,Anteiso-C15:0 CoA Anteisopentadecanoyl-CoA -> CoA + H+ + 1,2-dianteisopentadecanoyl-sn-glycerol 3-phosphate (12-methyl-tetradecanoyl, anteiso-C15) in the cytosol. anteisopentadecanoyl-1-acylglycerol-3-phosphate O-acyltransferase, encoded by g.29550.CDS.413.
- CTP + H+ + 1,2-dianteisopentadecanoyl-sn-glycerol 3-phosphate (12-methyl-tetradecanoyl, anteiso-C15) -> CDP-1,2-dianteisopentadecanoylglycerol (12-methyl-tetradecanoyl, anteiso-C15) + Diphosphate in the cytosol. anteisopentadecanoyl-phosphatidate cytidylyltransferase, encoded by g.29550.CDS.2616.
- CDP-1,2-dianteisopentadecanoylglycerol (12-methyl-tetradecanoyl, anteiso-C15) + L-serine -> CMP + H+ + Phosphatidylserine (12-methyl-tetradecanoyl, anteiso-C15) in the cytosol. anteisopentadecanoyl-CDPdiacylglycerol-serine O-phosphatidyltransferase, encoded by g.29550.CDS.2311.
- H+ + Phosphatidylserine (12-methyl-tetradecanoyl, anteiso-C15) -> CO2 + Phosphatidylethanolamine (12-methyl-tetradecanoyl, anteiso-C15) in the cytosol. anteisopentadecanoyl-phosphatidylserine decarboxylase, encoded by g.29550.CDS.2236.
- fa12coa,Anteiso-C17:0 CoA Anteisoheptadecanoyl-CoA + Glycerol 3-phosphate -> 1-anteisoheptadecanoyl-sn-glycerol 3-phosphate (14-methyl-hexadecanoyl, anteiso-C17) + CoA in the cytosol. anteisoheptadecanoyl-glycerol-3-phosphate O-acyltransferase, encoded by g.29550.CDS.2034 and g.29550.CDS.2975.
- 1-anteisoheptadecanoyl-sn-glycerol 3-phosphate (14-methyl-hexadecanoyl, anteiso-C17) + fa12coa,Anteiso-C17:0 CoA Anteisoheptadecanoyl-CoA -> CoA + 1,2-dianteisoheptadecanoyl-sn-glycerol 3-phosphate (14-methyl-hexadecanoyl, anteiso-C17) in the cytosol. anteisoheptadecanoyl-1-acylglycerol-3-phosphate O-acyltransferase, encoded by g.29550.CDS.413.
- CTP + H+ + 1,2-dianteisoheptadecanoyl-sn-glycerol 3-phosphate (14-methyl-hexadecanoyl, anteiso-C17) -> CDP-1,2-dianteisoheptadecanoylglycerol (14-methyl-hexadecanoyl, anteiso-C17) + Diphosphate in the cytosol. anteisoheptadecanoyl-phosphatidate cytidylyltransferase, encoded by g.29550.CDS.2616.
- CDP-1,2-dianteisoheptadecanoylglycerol (14-methyl-hexadecanoyl, anteiso-C17) + Glycerol 3-phosphate -> CMP + H+ + Phosphatidylglycerophosphate (14-methyl-hexadecanoyl, anteiso-C17) in the cytosol. anteisoheptadecanoyl-CDPdiacylglycerolsn-glycerol-3-phosphate 3-phosphatidyltransferase, encoded by unknown gene.
- H2O + Phosphatidylglycerophosphate (14-methyl-hexadecanoyl, anteiso-C17) -> Phosphatidylglycerol (14-methyl-hexadecanoyl, anteiso-C17) + phosphate in the cytosol. anteisoheptadecanoyl-Phosphatidylglycerophosphate phosphohydrolase, encoded by unknown gene.
- CDP-1,2-dianteisoheptadecanoylglycerol (14-methyl-hexadecanoyl, anteiso-C17) + L-serine -> CMP + H+ + Phosphatidylserine (14-methyl-hexadecanoyl, anteiso-C17) in the cytosol. anteisoheptadecanoyl-CDPdiacylglycerol-serine O-phosphatidyltransferase, encoded by g.29550.CDS.2311.
- H+ + Phosphatidylserine (14-methyl-hexadecanoyl, anteiso-C17) -> CO2 + Phosphatidylethanolamine (14-methyl-hexadecanoyl, anteiso-C17) in the cytosol. anteisoheptadecanoyl-phosphatidylserine decarboxylase, encoded by g.29550.CDS.2236.
- Glycerol 3-phosphate + H+ + fa1coa,Iso-C14:0 CoA Isotetradecanoyl-CoA -> 1-isotetradecanoyl-sn-glycerol 3-phosphate (12-methyl-tridecanoyl, iso-C14) + CoA in the cytosol. isotetradecanoyl-glycerol-3-phosphate O-acyltransferase, encoded by g.29550.CDS.2034 and g.29550.CDS.2975.
- 1-isotetradecanoyl-sn-glycerol 3-phosphate (12-methyl-tridecanoyl, iso-C14) + fa1coa,Iso-C14:0 CoA Isotetradecanoyl-CoA -> CoA + H+ + 1,2-diisotetradecanoyl-sn-glycerol 3-phosphate (12-methyl-tridecanoyl, iso-C14) in the cytosol. isotetradecanoyl-1-acylglycerol-3-phosphate O-acyltransferase, encoded by g.29550.CDS.413.
- CTP + H+ + 1,2-diisotetradecanoyl-sn-glycerol 3-phosphate (12-methyl-tridecanoyl, iso-C14) -> CDP-1,2-diisotetradecanoylglycerol (12-methyl-tridecanoyl, iso-C14) + Diphosphate in the cytosol. isotetradecanoyl-phosphatidate cytidylyltransferase, encoded by g.29550.CDS.2616.
- CDP-1,2-diisotetradecanoylglycerol (12-methyl-tridecanoyl, iso-C14) + L-serine -> CMP + H+ + Phosphatidylserine (12-methyl-tridecanoyl, iso-C14) in the cytosol. isotetradecanoyl-CDPdiacylglycerol-serine O-phosphatidyltransferase, encoded by g.29550.CDS.2311.
- H+ + Phosphatidylserine (12-methyl-tridecanoyl, iso-C14) -> CO2 + Phosphatidylethanolamine (12-methyl-tridecanoyl, iso-C14) in the cytosol. isotetradecanoyl-phosphatidylserine decarboxylase, encoded by g.29550.CDS.2236.
- Glycerol 3-phosphate + H+ + fa3coa,Iso-C15:0 CoA Isopentadecanoyl-CoA -> 1-isopentadecanoyl-sn-glycerol 3-phosphate (13-methyl-tetradecanoyl, iso-C15) + CoA in the cytosol. isopentadecanoyl-glycerol-3-phosphate O-acyltransferase, encoded by g.29550.CDS.2975 and g.29550.CDS.2034.
- 1-isopentadecanoyl-sn-glycerol 3-phosphate (13-methyl-tetradecanoyl, iso-C15) + fa3coa,Iso-C15:0 CoA Isopentadecanoyl-CoA -> CoA + H+ + 1,2-diisopentadecanoyl-sn-glycerol 3-phosphate (13-methyl-tetradecanoyl, iso-C15) in the cytosol. isopentadecanoyl-1-acylglycerol-3-phosphate O-acyltransferase, encoded by g.29550.CDS.413.
- CTP + H+ + 1,2-diisopentadecanoyl-sn-glycerol 3-phosphate (13-methyl-tetradecanoyl, iso-C15) -> CDP-1,2-diisopentadecanoylglycerol (13-methyl-tetradecanoyl, iso-C15) + Diphosphate in the cytosol. isopentadecanoyl-phosphatidate cytidylyltransferase, encoded by g.29550.CDS.2616.
- CDP-1,2-diisopentadecanoylglycerol (13-methyl-tetradecanoyl, iso-C15) + L-serine -> CMP + H+ + Phosphatidylserine (13-methyl-tetradecanoyl, iso-C15) in the cytosol. isopentadecanoyl-CDPdiacylglycerol-serine O-phosphatidyltransferase, encoded by g.29550.CDS.2311.
- H+ + Phosphatidylserine (13-methyl-tetradecanoyl, iso-C15) -> CO2 + Phosphatidylethanolamine (13-methyl-tetradecanoyl, iso-C15) in the cytosol. isopentadecanoyl-phosphatidylserine decarboxylase, encoded by g.29550.CDS.2236.
- Glycerol 3-phosphate + H+ + fa6coa,Iso-C16:0 CoA Isohexadecanoyl-CoA -> 1-isohexadecanoyl-sn-glycerol 3-phosphate (14-methyl-pentadecanoyl, iso-C16) + CoA in the cytosol. isohexadecanoyl-glycerol-3-phosphate O-acyltransferase, encoded by g.29550.CDS.2975 and g.29550.CDS.2034.
- 1-isohexadecanoyl-sn-glycerol 3-phosphate (14-methyl-pentadecanoyl, iso-C16) + fa6coa,Iso-C16:0 CoA Isohexadecanoyl-CoA -> CoA + H+ + 1,2-diisohexadecanoyl-sn-glycerol 3-phosphate (14-methyl-pentadecanoyl, iso-C16) in the cytosol. isohexadecanoyl-1-acylglycerol-3-phosphate O-acyltransferase, encoded by g.29550.CDS.413.
- CTP + H+ + 1,2-diisohexadecanoyl-sn-glycerol 3-phosphate (14-methyl-pentadecanoyl, iso-C16) -> CDP-1,2-diisohexadecanoylglycerol (14-methyl-pentadecanoyl, iso-C16) + Diphosphate in the cytosol. isohexadecanoyl-phosphatidate cytidylyltransferase, encoded by g.29550.CDS.2616.
- CDP-1,2-diisohexadecanoylglycerol (14-methyl-pentadecanoyl, iso-C16) + L-serine -> CMP + H+ + Phosphatidylserine (14-methyl-pentadecanoyl, iso-C16) in the cytosol. isohexadecanoyl-CDPdiacylglycerol-serine O-phosphatidyltransferase, encoded by g.29550.CDS.2311.
- H+ + Phosphatidylserine (14-methyl-pentadecanoyl, iso-C16) -> CO2 + Phosphatidylethanolamine (14-methyl-pentadecanoyl, iso-C16) in the cytosol. isohexadecanoyl-phosphatidylserine decarboxylase, encoded by g.29550.CDS.2236.
- Glycerol 3-phosphate + fa11coa, Iso-C17:0 CoA Isoheptadecanoyl-CoA -> 1-isoheptadecanoyl-sn-glycerol 3-phosphate (15-methyl-hexadecanoyl, iso-C17) + CoA in the cytosol. isoheptadecanoyl-glycerol-3-phosphate O-acyltransferase, encoded by g.29550.CDS.2975 and g.29550.CDS.2034.
- 1-isoheptadecanoyl-sn-glycerol 3-phosphate (15-methyl-hexadecanoyl, iso-C17) + fa11coa, Iso-C17:0 CoA Isoheptadecanoyl-CoA -> CoA + 1,2-diisoheptadecanoyl-sn-glycerol 3-phosphate (15-methyl-hexadecanoyl, iso-C17) in the cytosol. isoheptadecanoyl-1-acylglycerol-3-phosphate O-acyltransferase, encoded by g.29550.CDS.413.
- CTP + H+ + 1,2-diisoheptadecanoyl-sn-glycerol 3-phosphate (15-methyl-hexadecanoyl, iso-C17) -> CDP-1,2-diisoheptadecanoylglycerol (15-methyl-hexadecanoyl, iso-C17) + Diphosphate in the cytosol. isoheptadecanoyl-phosphatidate cytidylyltransferase, encoded by g.29550.CDS.2616.
- CDP-1,2-diisoheptadecanoylglycerol (15-methyl-hexadecanoyl, iso-C17) + Glycerol 3-phosphate -> CMP + H+ + Phosphatidylglycerophosphate (15-methyl-hexadecanoyl, iso-C17) in the cytosol. isoheptadecanoyl-CDPdiacylglycerolsn-glycerol-3-phosphate 3-phosphatidyltransferase, encoded by unknown gene.
- H2O + Phosphatidylglycerophosphate (15-methyl-hexadecanoyl, iso-C17) -> Phosphatidylglycerol (15-methyl-hexadecanoyl, iso-C17) + phosphate in the cytosol. isoheptadecanoyl-Phosphatidylglycerophosphate phosphohydrolase, encoded by unknown gene.
- CDP-1,2-diisoheptadecanoylglycerol (15-methyl-hexadecanoyl, iso-C17) + L-serine -> CMP + H+ + Phosphatidylserine (15-methyl-hexadecanoyl, iso-C17) in the cytosol. isoheptadecanoyl-CDPdiacylglycerol-serine O-phosphatidyltransferase, encoded by g.29550.CDS.2311.
- H+ + Phosphatidylserine (15-methyl-hexadecanoyl, iso-C17) -> CO2 + Phosphatidylethanolamine (15-methyl-hexadecanoyl, iso-C17) in the cytosol. isoheptadecanoyl-phosphatidylserine decarboxylase, encoded by g.29550.CDS.2236.
- Glycerol 3-phosphate + NAD+ <-> Dihydroxyacetone phosphate + H+ + NADH in the cytosol. Glycerol-3-Phosphate Dehydrogenase (NAD) (EC 1.1.1.8, 1.1.1.94), encoded by g.29550.CDS.1929 or g.29550.CDS.1929.
- Dihydroxyacetone phosphate + H2O -> glycerone + phosphate in the cytosol. Alkaline Phosphatase (EC 3.1.3, 3.1.3.1, 3.1.3.2), encoded by g.29550.CDS.267 or g.29550.CDS.3062.
- Glycerol 3-phosphate + NADP+ <-> Dihydroxyacetone phosphate + H+ + NADPH in the cytosol. glycerol-3-phosphate dehydrogenase (NADP) (EC 1.1.1.94), encoded by g.29550.CDS.1929 or g.29550.CDS.1929.
- FAD + Glycerol 3-phosphate -> Dihydroxyacetone phosphate + FADH2 in the cytosol. glycerol 3 phosphate dehydrogenase FAD irreversible, encoded by g.29550.CDS.2589.
- CDP-1,2-dioctadecanoylglycerol + L-serine -> CMP + H+ + phosphatidylserine (dioctadecanoyl, n-C18:0) in the cytosol. Phosphatidylserine syntase (n-C18:0) (EC 2.7.8.8), encoded by g.29550.CDS.2311.
- H+ + phosphatidylserine (dioctadecanoyl, n-C18:0) -> CO2 + phosphatidylethanolamine (dioctadecanoyl, n-C18:0) in the cytosol. Phosphatidylserine decarboxylase (n-C18:0) (EC 4.1.1.65), encoded by g.29550.CDS.2236.
- sn-Glycero-3-phosphocholine + H2O -> Choline + Glycerol 3-phosphate + H+ in the cytosol. Glycerophosphodiester Phosphodiesterase (Glycerophosphocholine) (EC 3.1.4.2, 3.1.4.46), encoded by g.29550.CDS.1959 or g.29550.CDS.1445 or g.29550.CDS.2736 or g.29550.CDS.2884 or g.29550.CDS.1041.
- sn-Glycero-3-phosphoethanolamine + H2O -> Ethanolamine + Glycerol 3-phosphate + H+ in the cytosol. Glycerophosphodiester phosphodiesterase (Glycerophosphoethanolamine) (EC 3.1.4.2, 3.1.4.46), encoded by g.29550.CDS.2884 or g.29550.CDS.1041 or g.29550.CDS.1959 or g.29550.CDS.1445 or g.29550.CDS.2736.
- Glycerophosphoglycerol + H2O -> Glycerol 3-phosphate + Glycerol + H+ in the cytosol. Glycerophosphodiester phosphodiesterase (Glycerophosphoglycerol) (EC 3.1.4.46), encoded by g.29550.CDS.2736 or g.29550.CDS.1959 or g.29550.CDS.1445 or g.29550.CDS.1041 or g.29550.CDS.2884.
- CTP + O-phosphonatoethanaminium(1-) + H+ -> CDP-ethanolamine(1-) + Diphosphate in the cytosol. Phosphoethanolamine Cytidyltransferase (EC 2.7.7.14), encoded by g.29550.CDS.1139.

Subsystem: Glycerophospholipid metabolism